AGORA2 Shigella flexneri 2850 71: genome-scale metabolic model of Shigella flexneri 2850 71 (version 2.01)
AGORA2 reconstructs the metabolism of human-associated microbes: drafts from KBase/ModelSEED refined with the DEMETER pipeline (Heinken et al. 2023, PMID 36658342).

The model has 2916 reactions, 2434 metabolites and 843 genes. Metabolites by compartment: cytosol 1424, extracellular space 505, periplasm 505.

Subsystems (reactions, genes):
- Transport, periplasmatic: 1037, 0
- Exchange/demand reaction: 522, 99
- Drug metabolism: 178, 2
- Glycerophospholipid metabolism: 176, 21
- Fatty acid synthesis: 127, 9
- Nucleotide interconversion: 72, 44
- Cell wall biosynthesis: 35, 23
- Glycolysis/gluconeogenesis: 33, 38
- Reactions with no subsystem: 31, 8
- Lipopolysaccharide biosynthesis: 30, 19
- Valine, leucine, and isoleucine metabolism: 29, 29
- Arginine and proline metabolism: 29, 24
- Pentose phosphate pathway: 26, 25
- Citric acid cycle: 25, 36
- Ubiquinone and other terpenoid-quinone biosynthesis: 24, 17
- Folate metabolism: 24, 20
- Pyruvate metabolism: 23, 31
- Pyrimidine synthesis: 23, 17
- Methionine and cysteine metabolism: 19, 20
- Peptide metabolism: 18, 7
- Starch and sucrose metabolism: 18, 11
- NAD metabolism: 18, 15
- Biotin metabolism: 17, 9
- Glycine, serine, alanine, and threonine metabolism: 17, 24
- Vitamin B12 metabolism: 16, 11
- Phenylalanine metabolism: 16, 21
- Fructose and mannose metabolism: 16, 18
- Pentose and glucuronate interconversions: 15, 14
- Terpenoid backbone biosynthesis: 15, 9
- Vitamin B2 metabolism: 14, 13
- Glyoxylate and dicarboxylate metabolism: 14, 26
- Vitamin B6 metabolism: 13, 12
- Purine catabolism: 13, 14
- Aminosugar metabolism: 13, 12
- Purine synthesis: 13, 14
- Thiamine metabolism: 13, 14
- Tyrosine metabolism: 12, 11
- Histidine metabolism: 12, 9
- CoA synthesis: 11, 10
- Lysine metabolism: 10, 11
- Tryptophan metabolism: 10, 13
- Fatty acid oxidation: 10, 7
- Pyrimidine catabolism: 10, 6
- Glutamate metabolism: 9, 13
- Alanine and aspartate metabolism: 9, 11
- Heme synthesis: 9, 8
- Glutathione metabolism: 8, 12
- Sulfur metabolism: 8, 10
- Propanoate metabolism: 7, 10
- Urea cycle: 7, 10
- Galactose metabolism: 7, 8
- Ascorbate and aldarate metabolism: 5, 3
- Butanoate metabolism: 5, 5
- Unassigned: 5, 3
- Nucleotide salvage pathway: 4, 4
- Cholesterol metabolism: 4, 3
- Others: 3, 3
- Plant polysaccharide degradation: 3, 1
- Inositol phosphate metabolism: 3, 1
- Nitrogen metabolism: 3, 2
- ROS detoxification: 3, 6
- Aminobenzoate degradation: 2, 2
- Beta-alanine metabolism: 2, 2
- Nucleotide sugar metabolism: 2, 4
- tRNA Charging: 2, 2
- Carbon fixation pathways in prokaryotes: 1, 2
- Transport, extracellular: 1, 0
- Tetrahydrobiopterin metabolism: 1, 1
- Miscellaneous: 1, 1
- Squalene and cholesterol synthesis: 1, 1
- Oxidative phosphorylation: 1, 1
- Lipoate metabolism: 1, 1
- Selenoamino acid metabolism: 1, 1
- Naphthalene degradation: 1, 1